One subsystem of Cupriavidus_necator_Comp2GPR (vttresearch/Comp2GPR), a genome-scale metabolic model of Cupriavidus necator: 4 reactions and 4 genes.
The model file names no subsystems; reactions are grouped by the subsystem or pathway that their identifiers have in BiGG, VMH, KEGG or MetaCyc, so a group may be only a fragment of its pathway.

reaction | equation | compartment | EC | gene rule | PMID
UDP-NACMURALGLDAPLIG-RXN | UDP-N-acetyl-α-D-muramoyl-L-alanyl-D-glutamate + meso-diaminopimelate + ATP -> phosphate + ADP + UDP-N-acetyl-α-D-muramoyl-L-alanyl-γ-D-glutamyl-meso-2,6-diaminopimelate + H+ | cytosol | 6.3.2.13 | murE | -
RXN-14014 | (2S,4S)-4-hydroxy-2,3,4,5-tetrahydrodipicolinate + H+ + NADPH -> NADP+ + (S)-2,3,4,5-tetrahydrodipicolinate + H2O | cytosol | - | dapB or h16_A3348 | -
RXN-14014-NAD | H+ + (2S,4S)-4-hydroxy-2,3,4,5-tetrahydrodipicolinate + NADH -> (S)-2,3,4,5-tetrahydrodipicolinate + NAD+ + H2O | cytosol | 1.17.1.8 | - | -
UDP-NACMURALGLDAPAALIG-RXN | D-alanyl-D-alanine + UDP-N-acetyl-α-D-muramoyl-L-alanyl-γ-D-glutamyl-meso-2,6-diaminopimelate + ATP -> phosphate + ADP + H+ + UDP-N-acetyl-α-D-muramoyl-L-alanyl-γ-D-glutamyl-meso-2,6-diaminopimeloyl-D-alanyl-D-alanine | cytosol | 6.3.2.10 | murF | -

Subsystem: Lysine biosynthesis